One subsystem of AGORA2 Bacillus cereus IS075, a genome-scale metabolic model of Bacillus cereus IS075, version 2.01: 3 reactions and 1 gene.

reaction | equation | compartment | EC | gene rule | PMID
3-fluorocyclohexadiene-cis,cis-1,2-diol-1-carboxylate:NAD+oxidoreductase (decarboxylating) | 3-Fluorocyclohexadiene-cis,cis-1,2-diol-1-carboxylate + NAD+ → 3-Fluorocatechol + CO2 + NADH | cytosol | - | WP_001048423.1 | -
4-fluorocyclohexadiene-cis,cis-1,2-diol-1-carboxylate:NAD+oxidoreductase (decarboxylating) | 4-Fluorocyclohexadiene-cis,cis-1,2-diol-1-carboxylate + NAD+ ⇌ 4-Fluorocatechol + CO2 + NADH | cytosol | - | WP_001048423.1 | -
5-Fluorocyclohexadiene-cis,cis-1,2-diol-1-carboxylate:NAD+oxidoreductase (decarboxylating) | 5-Fluorocyclohexadiene-cis,cis-1,2-diol-1-carboxylate + NAD+ ⇌ 4-Fluorocatechol + CO2 + NADH | cytosol | - | WP_001048423.1 | -

Subsystem: Fluorobenzoate degradation